glucose and glucose-1-phosphate degradation in an organism or community that the file does not name
Subsystem of akk_GCF_023516715.1 (Zhangjyfree/fast-mic-manuscript), a genome-scale metabolic model of an organism or community that the file does not name. It holds 5 reactions and 1 gene.

1. alpha-D-Glucose 1-phosphate 1,6-phosphomutase (rxn00704_c0), EC 5.4.2.2
   Glucose-1-phosphate <-> D-glucose-6-phosphate  (cytosol)
   Genes: NZ_JAMGSI010000001_1_1512

2. D-Ribose 1,5-phosphomutase (rxn00778_c0), EC 5.4.2.2
   Ribose 1-phosphate <-> ribose-5-phosphate  (cytosol)
   Genes: NZ_JAMGSI010000001_1_1512

3. alpha-D-Hexose 1-phosphate 1,6-phosphomutase (rxn02379_c0), EC 5.4.2.2
   alpha-D-Hexose 1-phosphate <-> alpha-D-Hexose 6-phosphate  (cytosol)
   Genes: NZ_JAMGSI010000001_1_1512

4. alpha-D-glucose 1,6-phosphomutase (rxn12204_c0), EC 5.4.2.2
   Glucose-1-phosphate <-> beta-D-Glucose 6-phosphate  (cytosol)
   Genes: NZ_JAMGSI010000001_1_1512

5. D-Ribose 1,5-phosphomutase (rxn15115_c0), EC 5.4.2.2
   Ribose 1-phosphate <-> alpha-D-Ribose 5-phosphate  (cytosol)
   Genes: NZ_JAMGSI010000001_1_1512